Cardiolipin Biosynthesis CL(20:5(5Z,8Z,11Z,14Z,17Z)/16:0/18:0/20:2(11Z,14Z)) (SMP0233682)

Organism: Homo sapiens
Category: Metabolite Pathway / Metabolic

Summary:
Cardiolipin (CL) is an important component of the inner mitochondrial membrane where it constitutes about 20% of the total lipid composition. It is essential for the optimal function of numerous enzymes that are involved in mitochondrial energy metabolism (Wikipedia). Cardiolipin biosynthesis occurs mainly in the mitochondria, but there also exists an alternative synthesis route for CDP-diacylglycerol that takes place in the endoplasmic reticulum. This second route may supplement this pathway. All membrane-localized enzymes are coloured dark green in the image. First, dihydroxyacetone phosphate (or glycerone phosphate) from glycolysis is used by the cytosolic enzyme glycerol-3-phosphate dehydrogenase [NAD(+)] to synthesize sn-glycerol 3-phosphate. Second, the mitochondrial outer membrane enzyme glycerol-3-phosphate acyltransferase esterifies an acyl-group to the sn-1 position of sn-glycerol 3-phosphate to form 1-acyl-sn-glycerol 3-phosphate (lysophosphatidic acid or LPA). Third, the enzyme 1-acyl-sn-glycerol-3-phosphate acyltransferase converts LPA into phosphatidic acid (PA or 1,2-diacyl-sn-glycerol 3-phosphate) by esterifying an acyl-group to the sn-2 position of the glycerol backbone. PA is then transferred to the inner mitochondrial membrane to continue cardiolipin synthesis. Fourth, magnesium-dependent phosphatidate cytidylyltransferase catalyzes the conversion of PA into CDP-diacylglycerol. Fifth, CDP-diacylglycerol--glycerol-3-phosphate 3-phosphatidyltransferase synthesizes phosphatidylglycerophosphate (PGP). Sixth, phosphatidylglycerophosphatase and protein-tyrosine phosphatase dephosphorylates PGP to form phosphatidylglycerol (PG). Last, cardiolipin synthase catalyzes the synthesis of cardiolipin by transferring a phosphatidyl group from a second CDP-diacylglycerol to PG. It requires a divalent metal cation cofactor.

References:
PMID 16678169, PMID 21173190, PMID 22409430, PMID 18238778, PMID 16460752, PMID 24549054, PMID 7772607, PMID 14702039, PMID 17974005